One subsystem of AGORA2 Pseudomonas aeruginosa PAO579, a genome-scale metabolic model of Pseudomonas aeruginosa PAO579, version 2.01: 4 reactions and 7 genes.
Reactions are grouped by the subsystem they have in other AGORA2 strains.

1. GTP:alpha-D-glucose-1-phosphate guanylyltransferase
   D-Glucose 1-phosphate + GTP + H+ → GDP-glucose + Diphosphate  (cytoplasm)
   Genes: WP_003106922.1 or A161_RS42745

2. CDP-3,6-dideoxy-D-glucose 2-epimerase
   CDP-3,6-dideoxy-D-glucose ⇌ CDP-3,6-dideoxy-D-mannose  (cytoplasm)
   Genes: WP_003113418.1

3. Glucose-1-Phosphate Thymidylyltransferase, EC 2.7.7.24
   dTTP + D-Glucose 1-phosphate + H+ → dTDP-glucose(2-) + Diphosphate  (cytoplasm)
   Genes: A161_RS53960 or WP_003105518.1
   MetaNetX MNXR69063

4. DTDPglucose 4, 6-Dehydratase, EC 4.2.1.46
   dTDP-glucose(2-) → dTDP-4-dehydro-6-deoxy-alpha-D-glucose(2-) + H2O  (cytoplasm)
   Genes: A161_RS53950 or WP_003096179.1
   MetaNetX MNXR5009

Genes: WP_003106922.1, A161_RS42745, WP_003113418.1, A161_RS53960, WP_003105518.1, A161_RS53950, WP_003096179.1

Subsystem: Nucleotide sugar metabolism